One subsystem of Lreu_draft_3_refined_part03 (Lactobacillus_reuteri_MM41A_GEM), a genome-scale metabolic model of Limosilactobacillus reuteri: 25 reactions and 39 genes.
The model file names no subsystems; reactions are grouped by the subsystem or pathway that their identifiers have in BiGG, VMH, KEGG or MetaCyc, so a group may be only a fragment of its pathway.

- 5-amino-1-(5-phospho-D-ribosyl)imidazole-4-carboxylate ⇌ 5-phosphoribosyl-5-carboxyaminoimidazole in the cytosol. Phosphoribosylaminoimidazole carboxylase (mutase rxn) (EC 5.4.99.18), encoded by MBLCLPDI_00140.
- L-Aspartate + Carbamoyl phosphate → N-Carbamoyl-L-aspartate + H+ + Phosphate in the cytosol. Aspartate carbamoyltransferase (EC 2.1.3.2), encoded by (b4244_missing and MBLCLPDI_00129) or MBLCLPDI_00129.
- (S)-Dihydroorotate + H2O ⇌ N-Carbamoyl-L-aspartate + H+ in the cytosol. Dihydroorotase (EC 3.5.2.3), encoded by MBLCLPDI_00130.
- ATP + L-Glutamine + H2O + UTP → ADP + CTP + L-Glutamate + 2 H+ + Phosphate in the cytosol. CTP synthase (glutamine) (EC 6.3.4.2), encoded by MBLCLPDI_00248 or MBLCLPDI_02105.
- (S)-Dihydroorotate + O2 ⇌ Hydrogen peroxide + Orotate in the cytosol. Dihydoorotic acid dehydrogenase  irreversible (EC 1.3.99.11), encoded by (LLMG_RS05610_missing and MBLCLPDI_00131) or LLMG_RS04850_missing.
- Orotidine 5'-phosphate + Diphosphate ⇌ Orotate + 5-Phospho-alpha-D-ribose 1-diphosphate in the cytosol. Orotate phosphoribosyltransferase (EC 2.4.2.10), encoded by MBLCLPDI_00133.
- L-Glutamine + H2O + 5-Phospho-alpha-D-ribose 1-diphosphate → L-Glutamate + Diphosphate + 5-Phospho-beta-D-ribosylamine in the cytosol. Glutamine phosphoribosyldiphosphate amidotransferase (EC 2.4.2.14), encoded by MBLCLPDI_00147.
- ATP + Glycine + 5-Phospho-beta-D-ribosylamine → ADP + N1-(5-Phospho-D-ribosyl)glycinamide + H+ + Phosphate in the cytosol. Phosphoribosylglycinamide synthase (EC 6.3.4.13), encoded by MBLCLPDI_00151.
- 10-Formyltetrahydrofolate + N1-(5-Phospho-D-ribosyl)glycinamide ⇌ N2-Formyl-N1-(5-phospho-D-ribosyl)glycinamide + H+ + 5,6,7,8-Tetrahydrofolate in the cytosol. Phosphoribosylglycinamide formyltransferase (EC 2.1.2.2), encoded by MBLCLPDI_00149.
- ATP + N2-Formyl-N1-(5-phospho-D-ribosyl)glycinamide + L-Glutamine + H2O → ADP + 2-(Formamido)-N1-(5-phospho-D-ribosyl)acetamidine + L-Glutamate + H+ + Phosphate in the cytosol. phosphoribosylformylglycinamidine synthase (EC 6.3.5.3), encoded by (MBLCLPDI_00145 and LLMG_RS04955_missing and MBLCLPDI_00146) or MBLCLPDI_00146 or MBLCLPDI_00144 or MBLCLPDI_00145.
- ATP + 2-(Formamido)-N1-(5-phospho-D-ribosyl)acetamidine → ADP + 5-amino-1-(5-phospho-D-ribosyl)imidazole + H+ + Phosphate in the cytosol. Phosphoribosylaminoimidazole synthetase (EC 6.3.3.1), encoded by MBLCLPDI_00148.
- 5-amino-1-(5-phospho-D-ribosyl)imidazole + ATP + Bicarbonate → 5-phosphoribosyl-5-carboxyaminoimidazole + ADP + H+ + Phosphate in the cytosol. Phosphoribosylaminoimidazole carboxylase (EC 6.3.4.18), encoded by MBLCLPDI_00141.
- 10-Formyltetrahydrofolate + 5-Amino-1-(5-Phospho-D-ribosyl)imidazole-4-carboxamide ⇌ 5-Formamido-1-(5-phospho-D-ribosyl)imidazole-4-carboxamide + 5,6,7,8-Tetrahydrofolate in the cytosol. Phosphoribosylaminoimidazolecarboxamide formyltransferase (EC 2.1.2.3), encoded by MBLCLPDI_00150.
- H2O + IMP ⇌ 5-Formamido-1-(5-phospho-D-ribosyl)imidazole-4-carboxamide in the cytosol. IMP cyclohydrolase (EC 2.1.2.3, 3.5.4.10), encoded by MBLCLPDI_00150.
- H+ + Orotidine 5'-phosphate → CO2 + UMP in the cytosol. Orotidine-5'-phosphate decarboxylase (EC 4.1.1.23), encoded by MBLCLPDI_00132.
- 5-amino-1-(5-phospho-D-ribosyl)imidazole-4-carboxylate + L-Aspartate + ATP ⇌ (S)-2-[5-Amino-1-(5-phospho-D-ribosyl)imidazole-4-carboxamido]succinate + ADP + H+ + Phosphate in the cytosol. Phosphoribosylaminoimidazolesuccinocarboxamide synthase (EC 6.3.2.6), encoded by MBLCLPDI_00143.
- (S)-2-[5-Amino-1-(5-phospho-D-ribosyl)imidazole-4-carboxamido]succinate → 5-Amino-1-(5-Phospho-D-ribosyl)imidazole-4-carboxamide + Fumarate in the cytosol. Adenylosuccinate lyase (EC 4.3.2.2), encoded by MBLCLPDI_00142.
- Alpha-D-Ribose 5-phosphate + Uracil ⇌ H2O + Pseudouridine 5 phosphate in the cytosol. YUMP synthetase, encoded by MBLCLPDI_01604 or MBLCLPDI_00786 or llmg_2518_missing or MBLCLPDI_00650 or MBLCLPDI_01016 or MBLCLPDI_01985 or MBLCLPDI_00845 or MBLCLPDI_01604 or MBLCLPDI_01678 or MBLCLPDI_00786 or MBLCLPDI_01016 or MBLCLPDI_01985 or MBLCLPDI_01016 or MBLCLPDI_01985 or MBLCLPDI_01604 or MBLCLPDI_00845 or MBLCLPDI_01678 or lp_1319_missing or MBLCLPDI_00786 or MBLCLPDI_00650.
- N6-(1,2-Dicarboxyethyl)-AMP → AMP + Fumarate in the cytosol. Adenylsuccinate lyase (EC 4.3.2.2), encoded by MBLCLPDI_00142.
- L-Aspartate + GTP + IMP → N6-(1,2-Dicarboxyethyl)-AMP + GDP + 2 H+ + Phosphate in the cytosol. Adenylosuccinate synthase (EC 6.3.4.4), encoded by MBLCLPDI_00074.
- DATP + GMP ⇌ DADP + GDP in the cytosol. Guanylate kinase  GMPdATP (EC 2.7.4.8), encoded by MBLCLPDI_01308 or MBLCLPDI_01794.
- GMP + 2 H+ + NADPH → IMP + NADP+ + Ammonium in the cytosol. GMP reductase (EC 1.7.1.7), encoded by MBLCLPDI_00073.
- H2O + IMP + NAD+ → H+ + NADH + Xanthosine 5'-phosphate in the cytosol. IMP dehydrogenase (EC 1.1.1.205), encoded by MBLCLPDI_00122.
- ATP + Ammonium + Xanthosine 5'-phosphate → AMP + GMP + 2 H+ + Diphosphate in the cytosol. GMP synthase (EC 6.3.5.2), encoded by MBLCLPDI_01772.
- ATP + L-Glutamine + H2O + Xanthosine 5'-phosphate → AMP + L-Glutamate + GMP + 2 H+ + Diphosphate in the cytosol. GMP synthase (EC 6.3.5.2), encoded by MBLCLPDI_01772 or MBLCLPDI_02058.

Subsystem: Purine and Pyrimidine Biosynthesis